# beta-Alanine metabolism - Escherichia coli O45:K1:H7 S88 (ExPEC)
KEGG pathway ecz00410
Organism: Escherichia coli O45:K1:H7 S88 (ExPEC) (Prokaryotes > Bacteria > Enterobacteria > Escherichia)
The steps and any description are KEGG's general ones. This genome's genes are matched to them by orthology.
Class: Metabolism > Metabolism of other amino acids

[Reactions]
  Propenoyl-CoA <=> 3-Hydroxypropionyl-CoA. 3-Hydroxypropionyl-CoA <=> Propenoyl-CoA + H2O (R03045, EC 4.2.1.17). Catalysed by 3-hydroxyacyl-CoA dehydrogenase / enoyl-CoA hydratase / 3-hydroxybutyryl-CoA epimerase: yfcX (ECS88_2488); 3-hydroxyacyl-CoA dehydrogenase / enoyl-CoA hydratase / 3-hydroxybutyryl-CoA epimerase / enoyl-CoA isomerase: fadB (ECS88_4294).
  beta-Alanine <=> 3-Oxopropanoate. beta-Alanine + 2-Oxoglutarate <=> 3-Oxopropanoate + L-Glutamate (R00908, EC 2.6.1.19). Catalysed by 4-aminobutyrate aminotransferase / (S)-3-amino-2-methylpropionate transaminase / 5-aminovalerate transaminase: gabT (ECS88_2926).
  beta-Alanine => Pantothenate. ATP + (R)-Pantoate + beta-Alanine <=> AMP + Diphosphate + Pantothenate (R02473, EC 6.3.2.1). Catalysed by pantoate--beta-alanine ligase: panC (ECS88_0143).
  L-Aspartate => beta-Alanine. L-Aspartate <=> beta-Alanine + CO2 (R00489, EC 4.1.1.11, 4.1.1.15). Catalysed by aspartate 1-decarboxylase: panD (ECS88_0141); glutamate decarboxylase: gadB (ECS88_1581), gadA (ECS88_3930).
  5,6-Dihydrouracil <=> Uracil. 5,6-Dihydrouracil + NAD+ <=> Uracil + NADH + H+ (R00977, EC 1.3.1.1). Catalysed by dihydropyrimidine dehydrogenase (NAD+) subunit PreT: yeiT (ECS88_2292); dihydropyrimidine dehydrogenase (NAD+) subunit PreA: yeiA (ECS88_2293).
  5,6-Dihydrouracil <=> 3-Ureidopropionate. 5,6-Dihydrouracil + H2O <=> 3-Ureidopropionate (R02269, EC 3.5.2.2). Catalysed by dihydropyrimidinase: hyuA (ECS88_3152).
  4-Aminobutyraldehyde => 4-Aminobutanoate. 4-Aminobutyraldehyde + NAD+ + H2O <=> 4-Aminobutanoate + NADH + H+ (R02549, EC 1.2.1.19). Catalysed by aminobutyraldehyde dehydrogenase: ydcW (ECS88_1538).

[Compounds on the reference map, across all species]
Acetyl-CoA; L-Aspartate; Malonyl-CoA; beta-Alanine; Propanoyl-CoA; Uracil; L-Histidine; 3-Oxopropanoate; Spermidine; 4-Aminobutanoate; Malonate; Carnosine; 5,6-Dihydrouracil; 4-Aminobutyraldehyde; Spermine; Propynoate; Pantothenate; Propenoyl-CoA; 1,3-Diaminopropane; 3-Hydroxypropanoate; N-Acetyl-beta-alanine; beta-Alanyl-N(pi)-methyl-L-histidine; beta-Alanyl-CoA; 3-Ureidopropionate; D-4'-Phosphopantothenate; Quinolinate; beta-Alanyl-L-arginine; beta-Alanyl-L-lysine; 3-Aminopropanal; 3-Hydroxypropionyl-CoA; beta-Nitropropanoate; 3-Aminopropiononitrile

[Related pathways]
  Fatty acid biosynthesis; Pyrimidine metabolism; Alanine, aspartate and glutamate metabolism; Arginine and proline metabolism; Cyanoamino acid metabolism; Propanoate metabolism; Pantothenate and CoA biosynthesis
